Cardiolipin Biosynthesis CL(i-13:0/16:0/18:2(9Z,11Z)/23:0) (SMP0315391)

Organism: Mus musculus
Category: Metabolite Pathway / Metabolic

Summary:
Cardiolipin (CL) is an important component of the inner mitochondrial membrane where it constitutes about 20% of the total lipid composition. It is essential for the optimal function of numerous enzymes that are involved in mitochondrial energy metabolism (Wikipedia). Cardiolipin biosynthesis occurs mainly in the mitochondria, but there also exists an alternative synthesis route for CDP-diacylglycerol that takes place in the endoplasmic reticulum. This second route may supplement this pathway. All membrane-localized enzymes are coloured dark green in the image. First, dihydroxyacetone phosphate (or glycerone phosphate) from glycolysis is used by the cytosolic enzyme glycerol-3-phosphate dehydrogenase [NAD(+)] to synthesize sn-glycerol 3-phosphate. Second, the mitochondrial outer membrane enzyme glycerol-3-phosphate acyltransferase esterifies an acyl-group to the sn-1 position of sn-glycerol 3-phosphate to form 1-acyl-sn-glycerol 3-phosphate (lysophosphatidic acid or LPA). Third, the enzyme 1-acyl-sn-glycerol-3-phosphate acyltransferase converts LPA into phosphatidic acid (PA or 1,2-diacyl-sn-glycerol 3-phosphate) by esterifying an acyl-group to the sn-2 position of the glycerol backbone. PA is then transferred to the inner mitochondrial membrane to continue cardiolipin synthesis. Fourth, magnesium-dependent phosphatidate cytidylyltransferase catalyzes the conversion of PA into CDP-diacylglycerol. Fifth, CDP-diacylglycerol--glycerol-3-phosphate 3-phosphatidyltransferase synthesizes phosphatidylglycerophosphate (PGP). Sixth, phosphatidylglycerophosphatase and protein-tyrosine phosphatase dephosphorylates PGP to form phosphatidylglycerol (PG). Last, cardiolipin synthase catalyzes the synthesis of cardiolipin by transferring a phosphatidyl group from a second CDP-diacylglycerol to PG. It requires a divalent metal cation cofactor.

References:
PMID 3027100, PMID 3755721, PMID 3015943, PMID 1721057, PMID 16682971, PMID 16141072